1-Acyl-sn-glycero-3-phosphoglycerol (N-C16:0) metabolism (SMP0680663)

Organism: Burkholderia cepacia
Category: Metabolite Pathway / Metabolic
Propagated by homology from SMP0653502

Summary:
The metabolism of 1-Acyl-sn-glycero-3-phosphoethanolamine compounds represents a tightly coordinated sequence of biosynthetic and degradative processes that connect lipid metabolism with central carbon pathways such as glycolysis. The pathway typically begins with the formation of glycerol 3-phosphate, generated through the NADPH-dependent reduction of dihydroxyacetone phosphate (DHAP) by glycerol-3-phosphate dehydrogenase, linking the lipid pathway to glycolytic intermediates. This glycerol 3-phosphate then serves as a foundational scaffold for phospholipid biosynthesis. In the first acylation step, glycerol-3-phosphate acyltransferase transfers an acyl group from a corresponding acyl-CoA (such as lauroyl-, myristoyl-, or palmitoyl-CoA) to the sn-1 position, producing a lysophosphatidic acid (LysoPA) species. A second acyl chain, typically unsaturated, is added at the sn-2 position by 1-acylglycerol-3-phosphate O-acyltransferase, forming a fully acylated phosphatidic acid (PA). This PA is then activated by CDP-diglyceride synthetase using cytidine triphosphate (CTP) to yield CDP-diacylglycerol (CDP-DG), a key intermediate in the biosynthesis of phospholipids. Through the action of phosphatidylserine synthase, L-serine is incorporated to form phosphatidylserine (PS), which is subsequently decarboxylated by phosphatidylserine decarboxylase to produce phosphatidylethanolamine (PE). This PE can then undergo N-acylation of its ethanolamine headgroup, catalyzed by phospholipase A1, which transfers an additional acyl group (often saturated) from an acyl-CoA to form 1-Acyl-sn-glycero-3-phosphoethanolamine (N-acyl-PE). At this point, the N-acyl-PE molecule may function as a membrane-associated signaling or structural lipid. However, it can also be routed back into central metabolism. Glycerophosphoryl diester phosphodiesterase hydrolyzes the compound to yield 1-acyl-sn-glycerol 3-phosphate, ethanolamine, and a proton. The liberated ethanolamine is further catabolized by ethanolamine ammonia-lyase, which converts it into acetaldehyde and ammonia. Acetaldehyde is then oxidized by acetaldehyde dehydrogenase in the presence of NAD⁺ and Coenzyme A to form acetyl-CoA, a core metabolic intermediate that feeds directly into the TCA cycle or glycolysis via the acetyl-CoA.